# Streptomycin biosynthesis - Leptotrichia sp. oral taxon 847
KEGG pathway lot00521
Organism: Leptotrichia sp. oral taxon 847 (Prokaryotes > Bacteria > Fusobacteriota > Leptotrichia)
Derived from the reference map by orthology, which does not show that the pathway is active here.
Only part of this genome's gene assignments is listed here.
Class: Metabolism > Biosynthesis of other secondary metabolites

## dTDP-L-Rha biosynthesis, Glc-1P => dTDP-L-Rha (module M00793, complete in this genome)
1. D-Glucose 1-phosphate => dTDP-glucose. dTTP + D-Glucose 1-phosphate <=> Diphosphate + dTDP-glucose (R02328, EC 2.7.7.24). Catalysed by glucose-1-phosphate thymidylyltransferase: AXF11_05695.
2. dTDP-glucose => dTDP-4-oxo-6-deoxy-D-glucose. dTDP-glucose <=> dTDP-4-oxo-6-deoxy-D-glucose + H2O (R06513, EC 4.2.1.46). Catalysed by dTDP-glucose 4,6-dehydratase: AXF11_05130.
3. dTDP-4-oxo-6-deoxy-D-glucose <=> dTDP-4-dehydro-beta-L-rhamnose (R06514, EC 5.1.3.13). Catalysed by dTDP-4-dehydrorhamnose 3,5-epimerase: AXF11_05125.
4. dTDP-4-dehydro-beta-L-rhamnose => dTDP-L-rhamnose. dTDP-L-rhamnose + NADP+ <=> dTDP-4-dehydro-beta-L-rhamnose + NADPH + H+ (R02777, EC 1.1.1.133). Catalysed by dTDP-4-dehydrorhamnose reductase: AXF11_05820.

## Further reactions
* D-Glucose 1-phosphate <=> D-Glucose 6-phosphate (R08639, EC 5.4.2.2). Catalysed by phosphoglucomutase: AXF11_06965.
* D-Glucose => D-Glucose 6-phosphate. ATP + D-Glucose <=> ADP + D-Glucose 6-phosphate (R00299, EC 2.7.1.2). Catalysed by glucokinase: AXF11_09445.

## Modules complete in this genome
* dTDP-L-Rha biosynthesis, Glc-1P => dTDP-L-Rha (M00793)
